A KEGG organism pathway
Organism: Pseudomonas sp. UW4 (Prokaryotes > Bacteria > other Gammaproteobacteria > Pseudomonas)
Genes are placed on KEGG's reference pathway by orthology. The organism may not use every step.

## Reaction sequence 1
1) Phosphoenolpyruvate + D-Erythrose 4-phosphate => 2-Dehydro-3-deoxy-D-arabino-heptonate 7-phosphate. Phosphoenolpyruvate + D-Erythrose 4-phosphate + H2O <=> 2-Dehydro-3-deoxy-D-arabino-heptonate 7-phosphate + Orthophosphate (R01826, EC 2.5.1.54). Catalysed by 3-deoxy-7-phosphoheptulonate synthase: PputUW4_02383, aroF (PputUW4_01415), PputUW4_01434.
2) 2-Dehydro-3-deoxy-D-arabino-heptonate 7-phosphate => 3-Dehydroquinate. 2-Dehydro-3-deoxy-D-arabino-heptonate 7-phosphate <=> 3-Dehydroquinate + Orthophosphate (R03083, EC 4.2.3.4). Catalysed by 3-dehydroquinate synthase: aroB (PputUW4_00350).
3) 3-Dehydroquinate <=> 3-Dehydroshikimate. 3-Dehydroquinate <=> 3-Dehydroshikimate + H2O (R03084, EC 4.2.1.10). Catalysed by 3-dehydroquinate dehydratase II: aroQ1 (PputUW4_00554), aroQ2 (PputUW4_04720).
4) 3-Dehydroshikimate <=> Shikimate. Shikimate + NADP+ <=> 3-Dehydroshikimate + NADPH + H+ (R02413, EC 1.1.1.25). Catalysed by shikimate dehydrogenase: aroE1 (PputUW4_00022).
5) Shikimate => Shikimate 3-phosphate. ATP + Shikimate <=> ADP + Shikimate 3-phosphate (R02412, EC 2.7.1.71). Catalysed by shikimate kinase: aroK (PputUW4_00349).
6) Shikimate 3-phosphate <=> 5-O-(1-Carboxyvinyl)-3-phosphoshikimate. Phosphoenolpyruvate + Shikimate 3-phosphate <=> Orthophosphate + 5-O-(1-Carboxyvinyl)-3-phosphoshikimate (R03460, EC 2.5.1.19). Catalysed by cyclohexadieny/prephenate dehydrogenase / 3-phosphoshikimate 1-carboxyvinyltransferase: aroA (PputUW4_01362).
7) 5-O-(1-Carboxyvinyl)-3-phosphoshikimate => Chorismate. 5-O-(1-Carboxyvinyl)-3-phosphoshikimate <=> Chorismate + Orthophosphate (R01714, EC 4.2.3.5). Catalysed by chorismate synthase: aroC (PputUW4_03701).

## Reaction sequence 2
1) Chorismate => Anthranilate. Chorismate + Ammonia <=> Anthranilate + Pyruvate + H2O (R00985, EC 4.1.3.27). Catalysed by anthranilate synthase component I: trpE (PputUW4_04921); anthranilate synthase component II: trpG (PputUW4_04919). Alternatively: Chorismate + L-Glutamine <=> Anthranilate + Pyruvate + L-Glutamate (R00986, EC 4.1.3.27). Catalysed by anthranilate synthase component I: trpE; anthranilate synthase component II: trpG.
2) Anthranilate <=> N-(5-Phospho-D-ribosyl)anthranilate. N-(5-Phospho-D-ribosyl)anthranilate + Diphosphate <=> Anthranilate + 5-Phospho-alpha-D-ribose 1-diphosphate (R01073, EC 2.4.2.18). Catalysed by anthranilate phosphoribosyltransferase: trpD (PputUW4_04918).
3) N-(5-Phospho-D-ribosyl)anthranilate <=> 1-(2-Carboxyphenylamino)-1-deoxy-D-ribulose 5-phosphate (R03509, EC 5.3.1.24). Catalysed by phosphoribosylanthranilate isomerase: trpF (PputUW4_03442).
4) 1-(2-Carboxyphenylamino)-1-deoxy-D-ribulose 5-phosphate <=> Indoleglycerol phosphate. 1-(2-Carboxyphenylamino)-1-deoxy-D-ribulose 5-phosphate <=> Indoleglycerol phosphate + CO2 + H2O (R03508, EC 4.1.1.48). Catalysed by indole-3-glycerol phosphate synthase: trpC (PputUW4_04917).
5) Indoleglycerol phosphate <=> L-Tryptophan. L-Serine + Indoleglycerol phosphate <=> L-Tryptophan + D-Glyceraldehyde 3-phosphate + H2O (R02722, EC 4.2.1.20). Catalysed by tryptophan synthase alpha chain: trpA (PputUW4_00096); tryptophan synthase beta chain: trpB (PputUW4_00095).

## Reaction sequence 3
1) Chorismate <=> Prephenate (R01715, EC 5.4.99.5). Catalysed by chorismate mutase: PputUW4_01885; chorismate mutase / prephenate dehydratase: pheA (PputUW4_01360).
2) Prephenate => Phenylpyruvate. Prephenate <=> Phenylpyruvate + H2O + CO2 (R01373, EC 4.2.1.51, 4.2.1.91). Catalysed by cyclohexadienyl dehydratase: pheC (PputUW4_03490); chorismate mutase / prephenate dehydratase: pheA.
3) Phenylpyruvate <=> L-Phenylalanine. L-Phenylalanine + 2-Oxoglutarate <=> Phenylpyruvate + L-Glutamate (R00694, EC 2.6.1.1, 2.6.1.57, 2.6.1.9). Catalysed by aspartate aminotransferase: PputUW4_03334; aspartate aminotransferase: PputUW4_03915; histidinol-phosphate aminotransferase: hisC2 (PputUW4_01361), hisC1 (PputUW4_00792), PputUW4_01810; aromatic-amino-acid transaminase: PputUW4_03469.

## Reaction sequence 4
1) Chorismate <=> Prephenate. Reaction R01715 (PputUW4_01885, pheA), as in step 1 of reaction sequence 3.
2) Prephenate => L-Arogenate. Oxaloacetate + L-Arogenate <=> L-Aspartate + Prephenate (R01731, EC 2.6.1.57). Catalysed by aromatic-amino-acid transaminase: PputUW4_03469.
3) L-Arogenate => L-Tyrosine. L-Arogenate + NAD+ <=> L-Tyrosine + CO2 + NADH + H+ (R00732, EC 1.3.1.43). Catalysed by cyclohexadieny/prephenate dehydrogenase / 3-phosphoshikimate 1-carboxyvinyltransferase: aroA.

## Reaction sequence 5
1) Chorismate <=> Prephenate. Reaction R01715 (PputUW4_01885, pheA), as in step 1 of reaction sequence 3.
2) Prephenate <=> 3-(4-Hydroxyphenyl)pyruvate. Prephenate + NAD+ <=> 3-(4-Hydroxyphenyl)pyruvate + CO2 + NADH + H+ (R01728, EC 1.3.1.12). Catalysed by cyclohexadieny/prephenate dehydrogenase / 3-phosphoshikimate 1-carboxyvinyltransferase: aroA.
3) 3-(4-Hydroxyphenyl)pyruvate <=> L-Tyrosine. L-Tyrosine + 2-Oxoglutarate <=> 3-(4-Hydroxyphenyl)pyruvate + L-Glutamate (R00734, EC 2.6.1.1, 2.6.1.57, 2.6.1.9). Catalysed by aspartate aminotransferase: PputUW4_03334; aspartate aminotransferase: PputUW4_03915; histidinol-phosphate aminotransferase: hisC2, hisC1, PputUW4_01810; aromatic-amino-acid transaminase: PputUW4_03469.

## Further reactions
* L-Arogenate => L-Phenylalanine. L-Arogenate <=> L-Phenylalanine + H2O + CO2 (R00691, EC 4.2.1.51, 4.2.1.91). Catalysed by cyclohexadienyl dehydratase: pheC; chorismate mutase / prephenate dehydratase: pheA.
* 3-Dehydroshikimate => 3,4-Dihydroxybenzoate. 3-Dehydroshikimate <=> 3,4-Dihydroxybenzoate + H2O (R01627, EC 4.2.1.118). Catalysed by 3-dehydroshikimate dehydratase: PputUW4_04723.
* Shikimate <=> 3-Dehydroshikimate. Shikimate + PQQ <=> 3-Dehydroshikimate + PQQH2 (R02415, EC 1.1.5.8). Catalysed by quinate dehydrogenase (quinone): quiA (PputUW4_04960).
* Shikimate <=> 3-Dehydroshikimate. Shikimate + NAD+ <=> 3-Dehydroshikimate + NADH + H+ (R06847, EC 1.1.1.24). Catalysed by quinate/shikimate dehydrogenase (NAD+): aroE2 (PputUW4_04721).
* Indoleglycerol phosphate <=> Indole. Indoleglycerol phosphate <=> Indole + D-Glyceraldehyde 3-phosphate (R02340, EC 4.2.1.20). Catalysed by tryptophan synthase alpha chain: trpA; tryptophan synthase beta chain: trpB.
* Indole => L-Tryptophan. L-Serine + Indole <=> L-Tryptophan + H2O (R00674, EC 4.2.1.20). Catalysed by tryptophan synthase alpha chain: trpA; tryptophan synthase beta chain: trpB.
* L-Phenylalanine => L-Tyrosine. Tetrahydrobiopterin + L-Phenylalanine + Oxygen <=> Dihydrobiopterin + L-Tyrosine + H2O (R01795, EC 1.14.16.1). Catalysed by phenylalanine-4-hydroxylase: phhA (PputUW4_03913).
* Quinate <=> 3-Dehydroquinate. Quinate + NAD+ <=> 3-Dehydroquinate + NADH + H+ (R01872, EC 1.1.1.24). Catalysed by quinate/shikimate dehydrogenase (NAD+): aroE2.
* Quinate <=> 3-Dehydroquinate. Quinate + PQQ <=> PQQH2 + 3-Dehydroquinate (R01873, EC 1.1.5.8). Catalysed by quinate dehydrogenase (quinone): quiA.

Name of this pathway: Phenylalanine, tyrosine and tryptophan biosynthesis - Pseudomonas sp. UW4
KEGG pathway ppuu00400
Class: Metabolism > Amino acid metabolism

## Modules complete in this genome
* Shikimate pathway, phosphoenolpyruvate + erythrose-4P => chorismate (M00022)
* Tryptophan biosynthesis, chorismate => tryptophan (M00023)
* Phenylalanine biosynthesis, chorismate => phenylpyruvate => phenylalanine (M00024)
* Tyrosine biosynthesis, chorismate => arogenate => tyrosine (M00040)
